Citric Acid Cycle in an organism or community that the file does not name
Subsystem of 144 (SBRG/bigg_models), a genome-scale metabolic model of an organism or community that the file does not name. It holds 14 reactions and 21 genes.

1. Fumarate reductase, EC 1.3.99.1
   Fumarate + 2-Demethylmenaquinol 8 => Succinate + 2-Demethylmenaquinone 8  (cytosol)
   Genes: ECS88_4739 and ECS88_4740 and ECS88_4741 and ECS88_4742

2. Succinyl-CoA synthetase (ADP-forming), EC 6.2.1.5
   Succinate + CoA + ATP <=> Phosphate + Succinyl-CoA + ADP  (cytosol)
   Genes: ECS88_0753 and ECS88_0754

3. Fumarase, EC 4.2.1.2
   Fumarate + H2O <=> L-Malate  (cytosol)
   Genes: ECS88_1658 or ECS88_1658 or ECS88_1657

4. Malate dehydrogenase, EC 1.1.1.299, 1.1.1.37
   L-Malate + NAD+ <=> H+ + NADH + Oxaloacetate  (cytosol)
   Genes: ECS88_3612

5. Citrate synthase, EC 2.3.3.1, 2.3.3.16, 2.3.3.3
   H2O + Oxaloacetate + Acetyl-CoA => CoA + H+ + Citrate  (cytosol)
   Genes: ECS88_0745

6. Aconitase (half-reaction A, Citrate hydro-lyase), EC 4.2.1.3
   Citrate <=> cis-Aconitate + H2O  (cytosol)
   Genes: ECS88_0127 or ECS88_1416

7. Aconitase (half-reaction B, Isocitrate hydro-lyase), EC 4.2.1.3
   cis-Aconitate + H2O <=> Isocitrate  (cytosol)
   Genes: ECS88_0127 or ECS88_1416

8. Isocitrate dehydrogenase (NADP), EC 1.1.1.42
   NADP+ + Isocitrate <=> NADPH + 2-Oxoglutarate + CO2  (cytosol)
   Genes: ECS88_1151

9. 2-Oxogluterate dehydrogenase, EC 1.2.1.52, 1.2.4.2, 1.8.1.4
   CoA + 2-Oxoglutarate + NAD+ => NADH + CO2 + Succinyl-CoA  (cytosol)
   Genes: ECS88_0125 and ECS88_0751 and ECS88_0752

10. Citrate lyase, EC 4.1.3.6
   Citrate => Acetate + Oxaloacetate  (cytosol)
   Genes: (ECS88_0656 and ECS88_0657 and ECS88_0658) and ECS88_0655

11. Malate oxidase, EC 1.1.5.4
   O2 + L-Malate <=> Hydrogen peroxide + Oxaloacetate  (cytosol)

12. Malate dehydrogenase (ubiquinone 8 as acceptor)
   Ubiquinone-8 + L-Malate => Oxaloacetate + Ubiquinol-8  (cytosol)
   Genes: ECS88_2358

13. Malate dehydrogenase (menaquinone 8 as acceptor)
   Menaquinone 8 + L-Malate => Menaquinol 8 + Oxaloacetate  (cytosol)
   Genes: ECS88_2358

14. Fumarate reductase
   Fumarate + Menaquinol 8 => Succinate + Menaquinone 8  (cytosol)
   Genes: ECS88_4739 and ECS88_4740 and ECS88_4741 and ECS88_4742

Genes: ECS88_0127, ECS88_1416, ECS88_0125, ECS88_0751, ECS88_0752, ECS88_0656, ECS88_0657, ECS88_0658, ECS88_0655, ECS88_0745, ECS88_4739, ECS88_4740, ECS88_4741, ECS88_4742, ECS88_1658, ECS88_1657, ECS88_1151, ECS88_3612, ECS88_2358, ECS88_0753, ECS88_0754